Cardiolipin Biosynthesis CL(11:0/13:0/i-16:0/i-21:0) (PW185547)

Organism: Homo sapiens
Category: Metabolic

Description
Cardiolipin (CL) is an important component of the inner mitochondrial membrane where it constitutes about 20% of the total lipid composition. It is essential for the optimal function of numerous enzymes that are involved in mitochondrial energy metabolism (Wikipedia). Cardiolipin biosynthesis occurs mainly in the mitochondria, but there also exists an alternative synthesis route for CDP-diacylglycerol that takes place in the endoplasmic reticulum. This second route may supplement this pathway. All membrane-localized enzymes are coloured dark green in the image. First, dihydroxyacetone phosphate (or glycerone phosphate) from glycolysis is used by the cytosolic enzyme glycerol-3-phosphate dehydrogenase [NAD(+)] to synthesize sn-glycerol 3-phosphate. Second, the mitochondrial outer membrane enzyme glycerol-3-phosphate acyltransferase esterifies an acyl-group to the sn-1 position of sn-glycerol 3-phosphate to form 1-acyl-sn-glycerol 3-phosphate (lysophosphatidic acid or LPA). Third, the enzyme 1-acyl-sn-glycerol-3-phosphate acyltransferase converts LPA into phosphatidic acid (PA or 1,2-diacyl-sn-glycerol 3-phosphate) by esterifying an acyl-group to the sn-2 position of the glycerol backbone. PA is then transferred to the inner mitochondrial membrane to continue cardiolipin synthesis. Fourth, magnesium-dependent phosphatidate cytidylyltransferase catalyzes the conversion of PA into CDP-diacylglycerol. Fifth, CDP-diacylglycerol--glycerol-3-phosphate 3-phosphatidyltransferase synthesizes phosphatidylglycerophosphate (PGP). Sixth, phosphatidylglycerophosphatase and protein-tyrosine phosphatase dephosphorylates PGP to form phosphatidylglycerol (PG). Last, cardiolipin synthase catalyzes the synthesis of cardiolipin by transferring a phosphatidyl group from a second CDP-diacylglycerol to PG. It requires a divalent metal cation cofactor.

Reactions among these elements
1. Dihydroxyacetone phosphate + NADH => Glycerol 3-phosphate + NAD; catalyst: Glycerol-3-phosphate dehydrogenase [NAD(+)], cytoplasmic (GPD1)

Proteins
Glycerol-3-phosphate dehydrogenase [NAD(+)], cytoplasmic (GPD1, P21695); 1-Acyl-sn-glycerol-3-phosphate acyltransferase epsilon (AGPAT5, Q9NUQ2); Phosphatidate cytidylyltransferase 2 (CDS2, O95674); CDP-diacylglycerol--glycerol-3-phosphate 3-phosphatidyltransferase, mitochondrial (PGS1, Q32NB8); Phosphatidylglycerophosphatase and protein-tyrosine phosphatase 1 (PTPMT1, Q8WUK0); Cardiolipin synthase (CRLS1, Q9UJA2); Glycerol-3-phosphate acyltransferase

Genes in the diagram
GPAM

Metabolites
CDP-DG(i-16:0/i-21:0); Coenzyme A; Cytidine monophosphate; Cytidine triphosphate; Dihydroxyacetone phosphate; Glycerol 3-phosphate; Hydrogen Ion; NAD; NADH; PG(16:0/16:0); Phosphate; Pyrophosphate; Tridecanoyl-CoA; Undecanoyl-CoA; Water

References
PMID 16678169, PMID 21173190, PMID 22409430, PMID 18238778, PMID 16460752